Purine metabolism in an organism or community that the file does not name
Subsystem of NceranaeBRL01 (maureencarey/paradigm), a genome-scale metabolic model of an organism or community that the file does not name. It holds 4 reactions and 1 gene.
The model file names no subsystems; reactions are grouped by the subsystem or pathway that their identifiers have in BiGG, VMH, KEGG or MetaCyc, so a group may be only a fragment of its pathway.

reaction | equation | compartment | EC | gene rule | PMID
NDPK9: Nucleoside diphosphate kinase  ATPIDP | ATP + IDP → ADP + ITP | cytoplasm | 2.7.4.6 | NCER_101309-t26_1-p1 | -
ATDGDmc: ATP:dGDP phosphotransferase, mitochondria | ATP + DGDP + H+ → ADP + DGTP | cytoplasm | 2.7.4.6 | NCER_101309-t26_1-p1 | -
ATGDmc: ATP:GDP phosphotransferase, mitochondria | ATP + GDP + H+ → ADP + GTP | cytoplasm | 2.7.4.6 | NCER_101309-t26_1-p1 | -
ATNAHc: (S)(+)-allantoin amidohydrolase | Allantoin + H2O + H+ → Allantoate | cytoplasm | 3.5.2.5 | - | -